iCN718 strain model 470.775: Valine, leucine and isoleucine biosynthesis
Organism: Acinetobacter baumannii strain 470.775
14 reactions and 15 genes.

reaction | equation | compartment | EC | gene rule | PMID
Leucine transaminase | 2-Oxoglutarate + L-Leucine <-> 4-Methyl-2-oxopentanoate + L-Glutamate | cytosol | 2.6.1.42, 2.6.1.6, 2.6.1.67 | ABAYE0577 | -
Isoleucine transaminase | 2-Oxoglutarate + L-Isoleucine <-> (S)-3-Methyl-2-oxopentanoate + L-Glutamate | cytosol | 2.6.1.42 | ABAYE0577 | -
Ketol-acid reductoisomerase (2,3-dihydroxy-3-methylbutanoate) | (S)-2-Acetolactate + H+ + NADPH -> (R)-2,3-Dihydroxy-3-methylbutanoate + NADP+ | cytosol | 1.1.1.383, 1.1.1.86 | ABAYE3238 | -
Dihydroxy-acid dehydratase (2,3-dihydroxy-3-methylbutanoate) | (R)-2,3-Dihydroxy-3-methylbutanoate -> 3-Methyl-2-oxobutanoate + H2O | cytosol | 4.2.1.9 | ABAYE0023 or ABAYE1724 or ABAYE1781 | -
2-isopropylmalate synthase | 3-Methyl-2-oxobutanoate + Acetyl-CoA + H2O <-> 3-Carboxy-3-hydroxy-4-methylpentanoate + CoA + H+ | cytosol | 2.3.3.13 | ABAYE3292 | -
IP3DH | 3-Carboxy-3-hydroxy-4-methylpentanoate <-> 3-Carboxy-2-hydroxy-4-methylpentanoate + H2O | cytosol | - | ABAYE3359 and ABAYE3360 | -
3-isopropylmalate dehydrogenase | 3-Carboxy-2-hydroxy-4-methylpentanoate + NAD+ -> 3-Carboxy-4-methyl-2-oxopentanoate + H+ + NADH | cytosol | 1.1.1.85 | ABAYE3357 | -
2-Oxo-4-methyl-3-carboxypentanoate decarboxylation | 3-Carboxy-4-methyl-2-oxopentanoate + H+ -> 4-Methyl-2-oxopentanoate + CO2 | cytosol | 1.1.1.85 | - | -
2-aceto-2-hydroxybutanoate synthase | 2-Oxobutanoate + H+ + Pyruvate -> (S)-2-Aceto-2-hydroxybutanoate + CO2 | cytosol | 2.2.1.6 | ABAYE2836 or (ABAYE3239 and ABAYE3240) | -
Ketol-acid reductoisomerase (2-Acetolactate) | (S)-2-Aceto-2-hydroxybutanoate + H+ + NADPH -> (R)-2,3-Dihydroxy-3-methylpentanoate + NADP+ | cytosol | 1.1.1.86 | ABAYE3238 | -
Dihydroxy-acid dehydratase (2,3-dihydroxy-3-methylpentanoate) | (R)-2,3-Dihydroxy-3-methylpentanoate -> (S)-3-Methyl-2-oxopentanoate + H2O | cytosol | 4.2.1.9 | ABAYE0023 or ABAYE1724 or ABAYE1781 | -
Leucyl-tRNA synthetase | ATP C10H12N5O13P3 + L-Leucine + TRNA(Leu) -> AMP C10H12N5O7P + L-Leucyl-tRNA(Leu) + Diphosphate | cytosol | 6.1.1.4 | ABAYE3244 | -
Valyl-tRNA synthetase | ATP C10H12N5O13P3 + TRNA(Val) + L-Valine -> AMP C10H12N5O7P + Diphosphate + L-Valyl-tRNA(Val) | cytosol | 6.1.1.9 | ABAYE0740 | -
Isoleucyl-tRNA synthetase | ATP C10H12N5O13P3 + L-Isoleucine + TRNA(Ile) -> AMP C10H12N5O7P + L-Isoleucyl-tRNA(Ile) + Diphosphate | cytosol | 6.1.1.5 | ABAYE3852 | -